Metabolic pathways - Escherichia coli O127:H6 E2348/69 (EPEC) (part 8 of 9)
KEGG pathway ecg01100
Organism: Escherichia coli O127:H6 E2348/69 (EPEC) (Prokaryotes > Bacteria > Enterobacteria > Escherichia)
Genes are placed on KEGG's reference pathway by orthology. The organism may not use every step.

[Further reactions]
* D-Glucono-1,5-lactone <=> D-Glucose. D-Glucose + Ubiquinone <=> D-Glucono-1,5-lactone + Ubiquinol (R06620, EC 1.1.5.2). Catalysed by quinoprotein glucose dehydrogenase: gcd (E2348C_0127).
* D-Gluconic acid <=> 6-Phospho-D-gluconate. ATP + D-Gluconic acid <=> ADP + 6-Phospho-D-gluconate (R01737, EC 2.7.1.12). Catalysed by gluconokinase: gntK (E2348C_3682).
* 2-Dehydro-3-deoxy-D-gluconate <=> (4S)-4,6-Dihydroxy-2,5-dioxohexanoate. 2-Dehydro-3-deoxy-D-gluconate + NAD+ <=> (4S)-4,6-Dihydroxy-2,5-dioxohexanoate + NADH + H+ (R01542, EC 1.1.1.127). Catalysed by 2-dehydro-3-deoxy-D-gluconate 5-dehydrogenase: kduD (E2348C_3113).
* O-Phospho-L-serine <=> L-Cysteine. O-Phospho-L-serine + Hydrogen sulfide <=> L-Cysteine + Orthophosphate (R07274, EC 2.5.1.47). Catalysed by cysteine synthase: cysK.
* Thiamine <=> Thiamin monophosphate. ATP + Thiamine <=> ADP + Thiamin monophosphate (R02134, EC 2.7.1.89). Catalysed by thiamine kinase: thiK (E2348C_1198).
* Thymine <=> Thymidine. Thymidine + Orthophosphate <=> Thymine + 2-Deoxy-D-ribose 1-phosphate (R01570, EC 2.4.2.2, 2.4.2.4). Catalysed by thymidine phosphorylase: deoA (E2348C_4680); purine/pyrimidine-nucleoside phosphorylase: yaiE.
* Thymidine <=> dTMP. ATP + Thymidine <=> ADP + dTMP (R01567, EC 2.7.1.21). Catalysed by thymidine kinase: tdk (E2348C_1365).
* dTTP <=> dTMP. dTTP + H2O <=> dTMP + Diphosphate (R11323, EC 3.6.1.9, 3.6.1.-). Catalysed by nucleoside triphosphate diphosphatase: mazG; nucleoside triphosphate pyrophosphatase: yhdE.
* dTMP <=> Thymine. dTMP + H2O <=> Thymine + 2-Deoxy-D-ribose 1-phosphate (R12956, EC 3.2.2.10). Catalysed by pyrimidine/purine-5'-nucleotide nucleosidase: ygdH.
* Thymidine <=> dTMP. dTMP + H2O <=> Thymidine + Orthophosphate (R01569, EC 3.1.3.5, 3.1.3.89, 3.1.3.-). Catalysed by 5'-nucleotidase: nagD; 5'/3'-nucleotidase: surE; 5'-deoxynucleotidase: yfbR; pyrimidine 5'-nucleotidase: yjjG; 5'-nucleotidase / UDP-sugar diphosphatase: ushA.
* 7,8-Diaminononanoate <=> 8-Amino-7-(carboxyamino)nonanoate. 7,8-Diaminononanoate + CO2 <=> 8-Amino-7-(carboxyamino)nonanoate (R12933, EC 6.3.3.3). Catalysed by dethiobiotin synthetase: bioD, ynfK.
* 3-Hydroxypimeloyl-CoA <=> 3-Oxopimeloyl-CoA. 3-Hydroxypimeloyl-CoA + NAD+ <=> 3-Oxopimeloyl-CoA + NADH + H+ (R05305, EC 1.1.1.35). Catalysed by 3-hydroxyacyl-CoA dehydrogenase / enoyl-CoA hydratase / 3-hydroxybutyryl-CoA epimerase: fadJ; 3-hydroxyacyl-CoA dehydrogenase / enoyl-CoA hydratase / 3-hydroxybutyryl-CoA epimerase / enoyl-CoA isomerase: fadB.
* 3-Oxopimeloyl-CoA <=> Glutaryl-CoA. 3-Oxopimeloyl-CoA + CoA <=> Glutaryl-CoA + Acetyl-CoA (R05586, EC 2.3.1.16). Catalysed by acetyl-CoA acyltransferase: fadI, fadA.
* Biotin <=> Biotinyl-5'-AMP. ATP + Biotin <=> Diphosphate + Biotinyl-5'-AMP (R01074, EC 6.3.4.15). Catalysed by BirA family transcriptional regulator, biotin operon repressor / biotin---[acetyl-CoA-carboxylase] ligase: birA (E2348C_4285).
* Biotinyl-5'-AMP <=> Holo-[carboxylase]. Biotinyl-5'-AMP + Apo-[carboxylase] <=> AMP + Holo-[carboxylase] (R05145, EC 6.3.4.15). Catalysed by BirA family transcriptional regulator, biotin operon repressor / biotin---[acetyl-CoA-carboxylase] ligase: birA.
* Allantoate <=> (S)-Ureidoglycine. Allantoate + H2O <=> (S)-Ureidoglycine + Ammonia + CO2 (R02423, EC 3.5.3.9). Catalysed by allantoate deiminase: allC (E2348C_0449).
* (S)-Ureidoglycine <=> (S)-Ureidoglycolate. (S)-Ureidoglycine + H2O <=> (S)-Ureidoglycolate + Ammonia (R05554, EC 3.5.3.26). Catalysed by (S)-ureidoglycine aminohydrolase: ylbA (E2348C_0448).
* (S)-Ureidoglycolate <=> Urea. (S)-Ureidoglycolate <=> Glyoxylate + Urea (R00776, EC 4.3.2.3). Catalysed by ureidoglycolate lyase: allA (E2348C_0439).
* HCO3- <=> CO2. HCO3- + H+ <=> CO2 + H2O (R10092, EC 4.2.1.1). Catalysed by carbonic anhydrase: can (E2348C_0129).
* (S)-Ureidoglycolate <=> Oxalureate. (S)-Ureidoglycolate + NAD+ <=> Oxalureate + NADH + H+ (R02935, EC 1.1.1.350). Catalysed by ureidoglycolate dehydrogenase (NAD+): allD (E2348C_0450).
* (S)-Ureidoglycolate <=> Oxalureate. (S)-Ureidoglycolate + NADP+ <=> Oxalureate + NADPH + H+ (R02936, EC 1.1.1.154). Catalysed by ureidoglycolate dehydrogenase (NAD+): allD.
* Starch <=> Dextrin. Starch <=> Dextrin + Maltose (R02112, EC 3.2.1.1). Catalysed by alpha-amylase: amyA (E2348C_2045), malS (E2348C_3823).
* Maltodextrin <=> Maltose. Maltodextrin + H2O <=> Maltose (R11262, EC 3.2.1.1). Catalysed by alpha-amylase: amyA, malS.
* Maltose <=> D-Glucose. Maltose + H2O <=> 2 D-Glucose (R00028, EC 3.2.1.20). Catalysed by alpha-glucosidase: malZ.
* Maltose <=> D-Glucose. Amylose + n D-Glucose <=> n Maltose (R05196, EC 2.4.1.25). Catalysed by 4-alpha-glucanotransferase: malQ.
* Tetrahydrobiopterin <=> 7,8-Dihydrobiopterin. Tetrahydrobiopterin + NADP+ <=> 7,8-Dihydrobiopterin + NADPH + H+ (R11765, EC 1.5.1.3). Catalysed by dihydrofolate reductase: folA.
* O-Acetyl-L-serine <=> S-Sulfo-L-cysteine. O-Acetyl-L-serine + Thiosulfate <=> S-Sulfo-L-cysteine + Acetate (R03132, EC 2.5.1.144). Catalysed by S-sulfo-L-cysteine synthase (O-acetyl-L-serine-dependent): cysM (E2348C_2606).
* Naringenin <=> Naringenin 7-O-beta-D-glucoside. Naringenin 7-O-beta-D-glucoside + H2O <=> Naringenin + beta-D-Glucose (R13081, EC 3.2.1.21). Catalysed by beta-glucosidase: bglX.
* N-Acetylneuraminate <=> N-Acetyl-D-mannosamine. N-Acetylneuraminate <=> N-Acetyl-D-mannosamine + Pyruvate (R01811, EC 4.1.3.3). Catalysed by N-acetylneuraminate lyase: nanA (E2348C_3497).
* (S)-4-Hydroxymandelonitrile <=> Dhurrin. Dhurrin + H2O <=> (S)-4-Hydroxymandelonitrile + beta-D-Glucose (R10035, EC 3.2.1.21). Catalysed by beta-glucosidase: bglX.
* 3-Dehydrosphinganine <=> Oxidized ceramide. 3-Dehydrosphinganine + Acyl-CoA <=> Oxidized ceramide + CoA (R13552, EC 2.3.1.-). Catalysed by bacterial ceramide synthase: yghO (E2348C_3261).
* Reduced FMN <=> FMN. Reduced FMN + NADP+ <=> FMN + NADPH + H+ (R05706, EC 1.5.1.38). Catalysed by FMN reductase: ssuE.
* Reduced FMN <=> Prenylated FMNH2. Dimethylallyl phosphate + Reduced FMN <=> Prenylated FMNH2 + Orthophosphate (R11225, EC 2.5.1.129). Catalysed by flavin prenyltransferase: ubiX, E2348C_3009.
* L-Ribulose 5-phosphate <=> L-Ribulose. ATP + L-Ribulose <=> ADP + L-Ribulose 5-phosphate (R02439, EC 2.7.1.16). Catalysed by L-ribulokinase: araB.
* S-(Hydroxymethyl)glutathione <=> S-Formylglutathione. S-(Hydroxymethyl)glutathione + NAD+ <=> S-Formylglutathione + NADH + H+ (R06983, EC 1.1.1.284). Catalysed by S-(hydroxymethyl)glutathione dehydrogenase / alcohol dehydrogenase: frmA.
* S-Formylglutathione <=> Formate. S-Formylglutathione + H2O <=> Formate + Glutathione (R00527, EC 3.1.2.12). Catalysed by S-formylglutathione hydrolase: frmB (E2348C_0302), yeiG (E2348C_2300).
* Trimethylamine <=> Trimethylamine N-oxide. Trimethylamine + 2 Ferricytochrome c + H2O <=> Trimethylamine N-oxide + 2 Ferrocytochrome c + 2 H+ (R02560, EC 1.7.2.3). Catalysed by trimethylamine-N-oxide reductase (cytochrome c): torA (E2348C_1048); trimethylamine-N-oxide reductase (cytochrome c): torZ (E2348C_1997).
* Molybdoenzyme molybdenum cofactor <=> Guanylyl molybdenum cofactor. Molybdoenzyme molybdenum cofactor + GTP <=> Guanylyl molybdenum cofactor + Diphosphate (R11581, EC 2.7.7.77). Catalysed by molybdenum cofactor guanylyltransferase: mobA (E2348C_4164).
* Molybdoenzyme molybdenum cofactor <=> Cytidylyl molybdenum cofactor. Molybdoenzyme molybdenum cofactor + CTP <=> Cytidylyl molybdenum cofactor + Diphosphate (R11582, EC 2.7.7.76). Catalysed by molybdenum cofactor cytidylyltransferase: ygfJ (E2348C_3129).
* Ureidoacrylate <=> Aminoacrylate. Ureidoacrylate + H2O <=> Aminoacrylate + Carbamate (R09980, EC 3.5.1.110). Catalysed by ureidoacrylate peracid hydrolase: rutB.
* 5-Oxoproline <=> L-Glutamate. ATP + 5-Oxoproline + 2 H2O <=> ADP + Orthophosphate + L-Glutamate (R00251, EC 3.5.2.9). Catalysed by 5-oxoprolinase (ATP-hydrolysing) subunit A: ybgL (E2348C_0596); 5-oxoprolinase (ATP-hydrolysing) subunit B: ybgJ (E2348C_0594); 5-oxoprolinase (ATP-hydrolysing) subunit C: ybgK (E2348C_0595).
* Propanoate <=> Propanoyl-CoA. ATP + Propanoate + CoA <=> AMP + Diphosphate + Propanoyl-CoA (R00925, EC 6.2.1.1, 6.2.1.17). Catalysed by acetyl-CoA synthetase: acs; propionyl-CoA synthetase: prpE (E2348C_0294).
* Propanoate <=> Propanoyl-CoA. Acetyl-CoA + Propanoate <=> Acetate + Propanoyl-CoA (R00928, EC 2.8.3.1). Catalysed by propionate CoA-transferase: E2348C_4531.
* Propanoate <=> Propanoyl phosphate. ATP + Propanoate <=> ADP + Propanoyl phosphate (R01353, EC 2.7.2.1, 2.7.2.15). Catalysed by acetate kinase: ackA; propionate kinase: tdcD (E2348C_3405).
* D-Galactosamine 6-phosphate <=> D-Tagatose 6-phosphate. D-Galactosamine 6-phosphate + H2O <=> D-Tagatose 6-phosphate + Ammonia (R08365, EC 3.5.99.-). Catalysed by D-galactosamine 6-phosphate deaminase/isomerase: agaS (E2348C_3422).
* D-Tagatose 6-phosphate <=> D-Tagatose 1,6-bisphosphate. D-Tagatose 6-phosphate + ATP <=> D-Tagatose 1,6-bisphosphate + ADP (R03236, EC 2.7.1.11). Catalysed by 6-phosphofructokinase 1: pfkA; 6-phosphofructokinase 2: pfkB.
* D-Tagatose 1,6-bisphosphate <=> D-Glyceraldehyde 3-phosphate. D-Tagatose 1,6-bisphosphate <=> Glycerone phosphate + D-Glyceraldehyde 3-phosphate (R01069, EC 4.1.2.40). Catalysed by tagatose 1,6-diphosphate aldolase GatY/KbaY: gatY (E2348C_2241), kbaY (E2348C_3423); D-tagatose-1,6-bisphosphate aldolase subunit GatZ/KbaZ: gatZ (E2348C_2240), kbaZ (E2348C_3416).
* D-Tagatose 6-phosphate <=> D-Tagatose 1,6-bisphosphate. CTP + D-Tagatose 6-phosphate <=> CDP + D-Tagatose 1,6-bisphosphate (R03237, EC 2.7.1.11). Catalysed by 6-phosphofructokinase 1: pfkA; 6-phosphofructokinase 2: pfkB.
* D-Tagatose 6-phosphate <=> D-Tagatose 1,6-bisphosphate. UTP + D-Tagatose 6-phosphate <=> UDP + D-Tagatose 1,6-bisphosphate (R03238, EC 2.7.1.11). Catalysed by 6-phosphofructokinase 1: pfkA; 6-phosphofructokinase 2: pfkB.
* D-Tagatose 6-phosphate <=> D-Tagatose 1,6-bisphosphate. ITP + D-Tagatose 6-phosphate <=> IDP + D-Tagatose 1,6-bisphosphate (R03239, EC 2.7.1.11). Catalysed by 6-phosphofructokinase 1: pfkA; 6-phosphofructokinase 2: pfkB.
* myo-Inositol 4-phosphate <=> myo-Inositol. myo-Inositol 4-phosphate + H2O <=> myo-Inositol + Orthophosphate (R01186, EC 3.1.3.25). Catalysed by myo-inositol-1(or 4)-monophosphatase: suhB.
* Glycerone <=> Glycerone phosphate. Phosphoenolpyruvate + Glycerone <=> Pyruvate + Glycerone phosphate (R01012, EC 2.7.1.121). Catalysed by phosphoenolpyruvate---glycerone phosphotransferase subunit DhaK: dhaK (E2348C_1324); phosphoenolpyruvate---glycerone phosphotransferase subunit DhaL: dhaL (E2348C_1323); phosphoenolpyruvate---glycerone phosphotransferase subunit DhaM: dhaM (E2348C_1322).
* Glycerone <=> Glycerol. Glycerol + NAD+ <=> Glycerone + NADH + H+ (R01034, EC 1.1.1.6). Catalysed by glycerol dehydrogenase: gldA (E2348C_4258).
* 4-Aminobutyraldehyde <=> 4-Aminobutanoate. 4-Aminobutyraldehyde + NAD+ + H2O <=> 4-Aminobutanoate + NADH + H+ (R02549, EC 1.2.1.19). Catalysed by aminobutyraldehyde dehydrogenase: ydcW.
* Putrescine <=> N-Acetylputrescine. Acetyl-CoA + Putrescine <=> CoA + N-Acetylputrescine (R01154, EC 2.3.1.57). Catalysed by diamine N-acetyltransferase: speG (E2348C_1668).
* Putrescine <=> 4-Aminobutyraldehyde. Putrescine + 2-Oxoglutarate <=> 4-Aminobutyraldehyde + L-Glutamate (R01155, EC 2.6.1.82). Catalysed by putrescine aminotransferase: ygjG.
* 3,4-Dihydroxymandelaldehyde <=> 3,4-Dihydroxyphenylethyleneglycol. 3,4-Dihydroxyphenylethyleneglycol + NAD+ <=> 3,4-Dihydroxymandelaldehyde + NADH + H+ (R04880, EC 1.1.1.1). Catalysed by S-(hydroxymethyl)glutathione dehydrogenase / alcohol dehydrogenase: frmA; acetaldehyde dehydrogenase / alcohol dehydrogenase: adhE; alcohol dehydrogenase, propanol-preferring: adhP; alcohol dehydrogenase: yiaY (E2348C_3839).
* Creatinine <=> N-Methylhydantoin. Creatinine + H2O <=> N-Methylhydantoin + Ammonia (R02922, EC 3.5.4.21). Catalysed by cytosine/creatinine deaminase: codA.
* L-Glutamate 5-semialdehyde <=> L-Glutamate. L-Glutamate 5-semialdehyde + NAD+ + H2O <=> L-Glutamate + NADH + H+ (R00245, EC 1.2.1.88). Catalysed by RHH-type transcriptional regulator, proline utilization regulon repressor / proline dehydrogenase / delta 1-pyrroline-5-carboxylate dehydrogenase: putA.
* 3'-Phosphoadenylyl sulfate <=> Adenylyl sulfate. 3'-Phosphoadenylyl sulfate + H2O <=> Adenylyl sulfate + Orthophosphate (R00508, EC 3.1.3.7). Catalysed by 3'(2'), 5'-bisphosphate nucleotidase: cysQ (E2348C_4545).
* Galactitol <=> Galactitol 1-phosphate. Galactitol + Protein N(pi)-phospho-L-histidine <=> Galactitol 1-phosphate + Protein histidine (R05570, EC 2.7.1.200). Catalysed by galactitol PTS system EIIA component: gatA (E2348C_2239); galactitol PTS system EIIB component: gatB (E2348C_2238); galactitol PTS system EIIC component: gatC (E2348C_2237).
* Galactitol 1-phosphate <=> D-Tagatose 6-phosphate. Galactitol 1-phosphate + NAD+ <=> D-Tagatose 6-phosphate + NADH + H+ (R05571, EC 1.1.1.251). Catalysed by galactitol-1-phosphate 5-dehydrogenase: gatD (E2348C_2236).
* D-Galactose <=> D-Tagatose (R13545, EC 5.3.1.4). Catalysed by L-arabinose isomerase: araA.
* Lactose <=> alpha-D-Glucose + D-Galactose. Lactose + H2O <=> alpha-D-Glucose + D-Galactose (R01678, EC 3.2.1.23). Catalysed by beta-galactosidase: lacZ (E2348C_0299); evolved beta-galactosidase subunit alpha: ebgA (E2348C_3369); evolved beta-galactosidase subunit beta: ebgC (E2348C_3370).
* Raffinose <=> Sucrose. Raffinose + H2O <=> D-Galactose + Sucrose (R01103, EC 3.2.1.22). Catalysed by alpha-galactosidase: melA (E2348C_4447).
* Raffinose <=> Melibiose. Raffinose + H2O <=> Melibiose + D-Fructose (R02410, EC 3.2.1.26). Catalysed by beta-fructofuranosidase: E2348C_2556, scrB.
* Melibiose <=> D-Glucose. Melibiose + H2O <=> D-Galactose + D-Glucose (R01101, EC 3.2.1.22). Catalysed by alpha-galactosidase: melA.
* Stachyose <=> D-Gal alpha 1->6D-Gal alpha 1->6D-Glucose. Stachyose + H2O <=> D-Gal alpha 1->6D-Gal alpha 1->6D-Glucose + D-Fructose (R03635, EC 3.2.1.26). Catalysed by beta-fructofuranosidase: E2348C_2556, scrB.
* D-Gal alpha 1->6D-Gal alpha 1->6D-Glucose <=> D-Galactose. D-Gal alpha 1->6D-Gal alpha 1->6D-Glucose + H2O <=> D-Galactose + Melibiose (R05549, EC 3.2.1.22). Catalysed by alpha-galactosidase: melA.
* Raffinose <=> Stachyose. Stachyose + H2O <=> Raffinose + D-Galactose (R03634, EC 3.2.1.22). Catalysed by alpha-galactosidase: melA.
* sn-Glycerol 3-phosphate <=> Glycerone phosphate. sn-Glycerol 3-phosphate + NAD+ <=> Glycerone phosphate + NADH + H+ (R00842, EC 1.1.1.94). Catalysed by glycerol-3-phosphate dehydrogenase (NAD(P)+): gpsA (E2348C_3857).
* sn-Glycerol 3-phosphate <=> Glycerone phosphate. sn-Glycerol 3-phosphate + NADP+ <=> Glycerone phosphate + NADPH + H+ (R00844, EC 1.1.1.94). Catalysed by glycerol-3-phosphate dehydrogenase (NAD(P)+): gpsA.
* sn-Glycerol 3-phosphate <=> Glycerol. ATP + Glycerol <=> ADP + sn-Glycerol 3-phosphate (R00847, EC 2.7.1.30). Catalysed by glycerol kinase: glpK (E2348C_4230).
* sn-Glycerol 3-phosphate <=> Glycerone phosphate. sn-Glycerol 3-phosphate + FAD <=> Glycerone phosphate + FADH2 (R00848, EC 1.1.5.3). Catalysed by glycerol-3-phosphate dehydrogenase: glpA (E2348C_2384), glpD (E2348C_3670); glycerol-3-phosphate dehydrogenase subunit B: glpB (E2348C_2385); glycerol-3-phosphate dehydrogenase subunit C: glpC (E2348C_2386).
* sn-Glycerol 3-phosphate <=> 1-Acyl-sn-glycerol 3-phosphate. Acyl phosphate + sn-Glycerol 3-phosphate <=> 1-Acyl-sn-glycerol 3-phosphate + Orthophosphate (R12241, EC 2.3.1.275). Catalysed by acyl phosphate:glycerol-3-phosphate acyltransferase: ygiH (E2348C_3352).
* 1-Organyl-2-lyso-sn-glycero-3-phosphocholine <=> 1-Radyl-2-acyl-sn-glycero-3-phosphocholine. 1-Radyl-2-acyl-sn-glycero-3-phosphocholine + H2O <=> 1-Organyl-2-lyso-sn-glycero-3-phosphocholine + Carboxylate (R07387, EC 3.1.1.4). Catalysed by phospholipase A1/A2: pldA.
* 1,2-Diacyl-sn-glycerol <=> Phosphatidate. ATP + 1,2-Diacyl-sn-glycerol <=> ADP + Phosphatidate (R02240, EC 2.7.1.107). Catalysed by diacylglycerol kinase (ATP): dgkA (E2348C_4357).
* N-Acetyl-D-glucosamine 6-phosphate <=> D-Glucosamine 6-phosphate. N-Acetyl-D-glucosamine 6-phosphate + H2O <=> D-Glucosamine 6-phosphate + Acetate (R02059, EC 3.5.1.25). Catalysed by N-acetylglucosamine-6-phosphate deacetylase: nagA (E2348C_0559).
* N-Acetyl-D-glucosamine 6-phosphate <=> N-Acetyl-D-mannosamine 6-phosphate (R02087, EC 5.1.3.9). Catalysed by N-acylglucosamine-6-phosphate 2-epimerase: nanE (E2348C_3495).
* N-Acetyl-D-glucosamine 6-phosphate <=> N-Acetylmuramic acid 6-phosphate. (R)-Lactate + N-Acetyl-D-glucosamine 6-phosphate <=> N-Acetylmuramic acid 6-phosphate + H2O (R08555, EC 4.2.1.126). Catalysed by N-acetylmuramic acid 6-phosphate etherase: murQ (E2348C_2613).
* Ethylene glycol <=> Glycolaldehyde. Ethylene glycol + NAD+ <=> Glycolaldehyde + NADH + H+ (R01781, EC 1.1.1.77). Catalysed by lactaldehyde reductase: fucO (E2348C_3066).
* Phytic acid <=> Inositol 1,2,3,5,6-pentakisphosphate. Phytic acid + H2O <=> Inositol 1,2,3,5,6-pentakisphosphate + Orthophosphate (R03372, EC 3.1.3.26). Catalysed by 4-phytase / acid phosphatase: appA.
* Lactosylceramide <=> Globotriaosylceramide. H2O + Globotriaosylceramide <=> D-Galactose + Lactosylceramide (R05961, EC 3.2.1.22). Catalysed by alpha-galactosidase: melA.
* 5-Dehydro-4-deoxy-D-glucuronate <=> (4S)-4,6-Dihydroxy-2,5-dioxohexanoate (R04383, EC 5.3.1.17). Catalysed by 4-deoxy-L-threo-5-hexosulose-uronate ketol-isomerase: kduI (E2348C_3114).
* Ethanolamine <=> Acetaldehyde. Ethanolamine <=> Acetaldehyde + Ammonia (R00749, EC 4.3.1.7). Catalysed by ethanolamine ammonia-lyase large subunit: eutB (E2348C_2683).
* CDP-diacylglycerol <=> Phosphatidylglycerophosphate. CDP-diacylglycerol + sn-Glycerol 3-phosphate <=> CMP + Phosphatidylglycerophosphate (R01801, EC 2.7.8.5). Catalysed by CDP-diacylglycerol---glycerol-3-phosphate 3-phosphatidyltransferase: pgsA (E2348C_2030).
* Phosphatidylglycerophosphate <=> Phosphatidylglycerol. Phosphatidylglycerophosphate + H2O <=> Phosphatidylglycerol + Orthophosphate (R02029, EC 3.1.3.27). Catalysed by phosphatidylglycerophosphatase A: pgpA (E2348C_0353); phosphatidylglycerophosphatase B: pgpB (E2348C_1470).
* Cardiolipin <=> Phosphatidylglycerol. 2 Phosphatidylglycerol <=> Cardiolipin + Glycerol (R07390, EC 2.7.8.-). Catalysed by cardiolipin synthase A/B: ybhO (E2348C_0741), cls (E2348C_1375).
* Cardiolipin <=> Phosphatidylglycerol. Phosphatidylglycerol + Phosphatidylethanolamine <=> Cardiolipin + Ethanolamine (R11062, EC 2.7.8.-). Catalysed by cardiolipin synthase C: ymdC (E2348C_1137).
* D-Glucose 6-phosphate <=> D-Glucose. ATP + D-Glucose <=> ADP + D-Glucose 6-phosphate (R00299, EC 2.7.1.2). Catalysed by glucokinase: glk.
* D-Glucose 6-phosphate <=> D-Fructose 6-phosphate (R00771, EC 5.3.1.9). Catalysed by glucose-6-phosphate isomerase: pgi.
* Lactosylceramide <=> Glucosylceramide. Lactosylceramide + H2O <=> Glucosylceramide + D-Galactose (R03355, EC 3.2.1.23). Catalysed by beta-galactosidase: lacZ.
* Glutathione <=> Cys-Gly. Glutathione + H2O <=> Cys-Gly + L-Glutamate (R00494, EC 3.4.19.13). Catalysed by gamma-glutamyltranspeptidase / glutathione hydrolase: ggt (E2348C_3687).
* Cys-Gly <=> Glycine + L-Cysteine. Cys-Gly + H2O <=> L-Cysteine + Glycine (R00899, EC 3.4.11.1, 3.4.11.2, 3.4.11.23, 3.4.13.-). Catalysed by leucyl aminopeptidase: pepA (E2348C_4584); aminopeptidase N: pepN (E2348C_0925); dipeptidase D: pepD (E2348C_0230); PepB aminopeptidase: pepB (E2348C_2806).
* Glutathione <=> (5-L-Glutamyl)-L-amino acid. Glutathione + L-Amino acid <=> Cys-Gly + (5-L-Glutamyl)-L-amino acid (R01262, EC 2.3.2.2). Catalysed by gamma-glutamyltranspeptidase / glutathione hydrolase: ggt.
* Glutathione <=> R-S-Glutathione. RX + Glutathione <=> Halide + R-S-Glutathione (R03522, EC 2.5.1.18). Catalysed by glutathione S-transferase: yliJ (E2348C_0789), gst (E2348C_1722), yfcF (E2348C_2441).
* R-S-Glutathione <=> R-S-Cysteinylglycine. R-S-Glutathione + H2O <=> R-S-Cysteinylglycine + L-Glutamate (R03916, EC 2.3.2.2). Catalysed by gamma-glutamyltranspeptidase / glutathione hydrolase: ggt.
* R-S-Cysteinylglycine <=> S-Substituted L-cysteine. R-S-Cysteinylglycine + H2O <=> S-Substituted L-cysteine + Glycine (R04951, EC 3.4.11.1, 3.4.11.2, 3.4.11.23, 3.4.13.-). Catalysed by leucyl aminopeptidase: pepA; aminopeptidase N: pepN; dipeptidase D: pepD; PepB aminopeptidase: pepB.
* Glutathione disulfide <=> Glutathione. 2 Glutathione + NADP+ <=> Glutathione disulfide + NADPH + H+ (R00115, EC 1.8.1.7). Catalysed by glutathione reductase (NADPH): gor (E2348C_3737).
* Glutathione <=> 5-Oxoproline + Cys-Gly. Glutathione <=> Cys-Gly + 5-Oxoproline (R11861, EC 4.3.2.7). Catalysed by glutathione-specific gamma-glutamylcyclotransferase: chaC (E2348C_1342).
* Glutathione disulfide <=> Glutathione. Hydrogen peroxide + 2 Glutathione <=> Glutathione disulfide + 2 H2O (R00274, EC 1.11.1.9). Catalysed by glutathione peroxidase: btuE (E2348C_1795).
* L-Fucose <=> L-Fuculose (R03163, EC 5.3.1.25, 5.3.1.3). Catalysed by L-fucose/D-arabinose isomerase: fucI (E2348C_3069).
* L-Fuculose <=> L-Fuculose 1-phosphate. ATP + L-Fuculose <=> ADP + L-Fuculose 1-phosphate (R03241, EC 2.7.1.51). Catalysed by L-fuculokinase: fucK (E2348C_3070).
* L-Fuculose 1-phosphate <=> Glycerone phosphate. L-Fuculose 1-phosphate <=> Glycerone phosphate + (S)-Lactaldehyde (R02262, EC 4.1.2.17). Catalysed by L-fuculose-phosphate aldolase: fucA.
* (R,R)-Tartaric acid <=> Oxaloacetate. (R,R)-Tartaric acid <=> Oxaloacetate + H2O (R00339, EC 4.2.1.32). Catalysed by L(+)-tartrate dehydratase alpha subunit: ttdA (E2348C_3354); L(+)-tartrate dehydratase beta subunit: ttdB (E2348C_3355).
* 4-Hydroxy-2-oxoglutarate <=> Glyoxylate. 4-Hydroxy-2-oxoglutarate <=> Pyruvate + Glyoxylate (R00470, EC 4.1.3.42). Catalysed by 2-dehydro-3-deoxyphosphogluconate aldolase / (4S)-4-hydroxy-2-oxoglutarate aldolase: eda.
* L-Asparagine <=> L-Aspartate. ATP + L-Aspartate + Ammonia <=> AMP + Diphosphate + L-Asparagine (R00483, EC 6.3.1.1). Catalysed by aspartate--ammonia ligase: asnA (E2348C_4054).
* L-Asparagine <=> L-Aspartate. L-Asparagine + H2O <=> L-Aspartate + Ammonia (R00485, EC 3.5.1.1). Catalysed by L-asparaginase: ansA (E2348C_1894), ansB (E2348C_3210); L-asparaginase / beta-aspartyl-peptidase: iaaA (E2348C_0779).
* L-Asparagine <=> L-Aspartate. ATP + L-Aspartate + L-Glutamine + H2O <=> AMP + Diphosphate + L-Asparagine + L-Glutamate (R00578, EC 6.3.5.4). Catalysed by asparagine synthase (glutamine-hydrolysing): asnB (E2348C_0556).
* ITP <=> IDP. ITP + H2O <=> IDP + Orthophosphate (R00719, EC 3.6.1.73). Catalysed by inosine/xanthosine triphosphatase: yjjX (E2348C_4694).
* ITP <=> IMP. ITP + H2O <=> IMP + Diphosphate (R00720, EC 3.6.1.66). Catalysed by XTP/dITP diphosphohydrolase: rdgB; nucleoside triphosphate diphosphatase: mazG.
* ITP <=> IDP. ATP + IDP <=> ADP + ITP (R00722, EC 2.7.4.6). Catalysed by nucleoside-diphosphate kinase: ndk.
* Ethanol <=> Acetaldehyde. Ethanol + NADP+ <=> Acetaldehyde + NADPH + H+ (R00746, EC 1.1.1.2). Catalysed by alcohol/geraniol dehydrogenase (NADP+): yjgB (E2348C_4588).
* Ethanol <=> Acetaldehyde. Ethanol + NAD+ <=> Acetaldehyde + NADH + H+ (R00754, EC 1.1.1.1). Catalysed by S-(hydroxymethyl)glutathione dehydrogenase / alcohol dehydrogenase: frmA; alcohol dehydrogenase: eutG (E2348C_2687); acetaldehyde dehydrogenase / alcohol dehydrogenase: adhE; alcohol dehydrogenase, propanol-preferring: adhP; alcohol dehydrogenase: yiaY.
* Mannitol <=> D-Fructose. Mannitol + NAD+ <=> D-Fructose + NADH + H+ (R00868, EC 1.1.1.11). Catalysed by D-arabinitol 4-dehydrogenase: atlD (E2348C_2230).
* D-Sorbitol <=> D-Fructose. D-Sorbitol + NAD+ <=> D-Fructose + NADH + H+ (R00875, EC 1.1.1.14). Catalysed by L-iditol 2-dehydrogenase: ydjJ.
* D-Ribose <=> D-Ribose 5-phosphate. ATP + D-Ribose <=> ADP + D-Ribose 5-phosphate (R01051, EC 2.7.1.15). Catalysed by ribokinase: E2348C_0066, rbsK (E2348C_4062).
* ADP-ribose <=> D-Ribose 5-phosphate. ADP-ribose + H2O <=> AMP + D-Ribose 5-phosphate (R01054, EC 3.6.1.13, 3.6.1.-). Catalysed by ADP-ribose diphosphatase: nudF (E2348C_3329); ADP compounds hydrolase: nudE (E2348C_3641).
* Butanal <=> Butanoyl-CoA. Butanal + CoA + NAD+ <=> Butanoyl-CoA + NADH + H+ (R01172, EC 1.2.1.10). Catalysed by acetaldehyde dehydrogenase / alcohol dehydrogenase: adhE.
* 2-Oxosuccinamate <=> Oxaloacetate. 2-Oxosuccinamate + H2O <=> Oxaloacetate + Ammonia (R00348, EC 3.5.1.3). Catalysed by omega-amidase: yafV.
* Phenyllactate <=> Phenylpyruvate. Phenyllactate + NAD+ <=> Phenylpyruvate + NADH + H+ (R01370, EC 1.1.1.237). Catalysed by hydroxycarboxylate dehydrogenase B: ybiC (E2348C_0753).
* Phenyllactate <=> Phenylpyruvate. Phenyllactate + NADP+ <=> Phenylpyruvate + NADPH + H+ (R01371, EC 1.1.1.237). Catalysed by hydroxycarboxylate dehydrogenase B: ybiC.
* Acyl-[acyl-carrier protein] <=> trans-2,3-Dehydroacyl-[acyl-carrier protein]. Acyl-[acyl-carrier protein] + NADP+ <=> trans-2,3-Dehydroacyl-[acyl-carrier protein] + NADPH + H+ (R01404, EC 1.3.1.10). Catalysed by enoyl-[acyl-carrier protein] reductase I: fabI.
* 5-Methylcytosine <=> Thymine. 5-Methylcytosine + H2O <=> Thymine + Ammonia (R01411, EC 3.5.4.1). Catalysed by cytosine/creatinine deaminase: codA.
* D-Xylose <=> D-Xylulose (R01432, EC 5.3.1.5). Catalysed by xylose isomerase: xylA.
* Cob(I)alamin <=> Cobamide coenzyme. ATP + Cob(I)alamin <=> Triphosphate + Cobamide coenzyme (R01492, EC 2.5.1.154, 2.5.1.17). Catalysed by ethanolamine utilization cobalamin adenosyltransferase: eutT (E2348C_2693); cob(I)alamin adenosyltransferase: btuR.
* Deoxycytidine <=> dCMP. dCMP + H2O <=> Deoxycytidine + Orthophosphate (R01664, EC 3.1.3.5, 3.1.3.89, 3.1.3.-). Catalysed by 5'-nucleotidase: nagD; 5'/3'-nucleotidase: surE; 5'-deoxynucleotidase: yfbR; pyrimidine 5'-nucleotidase: yjjG; 5'-nucleotidase / UDP-sugar diphosphatase: ushA.
* Butanoic acid <=> Butanoyl-CoA. Butanoyl-CoA + Acetate <=> Butanoic acid + Acetyl-CoA (R01179, EC 2.8.3.8). Catalysed by acetate CoA/acetoacetate CoA-transferase alpha subunit: atoD; acetate CoA/acetoacetate CoA-transferase beta subunit: atoA; acetate CoA-transferase: ydiF.
* Pyridoxal <=> Pyridoxine. Pyridoxine + NADP+ <=> Pyridoxal + NADPH + H+ (R01708, EC 1.1.1.65). Catalysed by pyridoxine 4-dehydrogenase: ydbC (E2348C_1548).
* Pyridoxal <=> Pyridoxamine. Pyridoxamine + H2O + Oxygen <=> Pyridoxal + Ammonia + Hydrogen peroxide (R01710, EC 1.4.3.5). Catalysed by pyridoxamine 5'-phosphate oxidase: pdxH.
* Pyridoxal <=> Pyridoxine. Pyridoxine + Oxygen <=> Pyridoxal + Hydrogen peroxide (R01711, EC 1.4.3.5). Catalysed by pyridoxamine 5'-phosphate oxidase: pdxH.
* (R)-S-Lactoylglutathione <=> (R)-Lactate. (R)-S-Lactoylglutathione + H2O <=> Glutathione + (R)-Lactate (R01736, EC 3.1.2.6). Catalysed by hydroxyacylglutathione hydrolase: gloB (E2348C_0212), ycbL (E2348C_0920).
* 2-Keto-D-gluconic acid <=> D-Gluconic acid. D-Gluconic acid + NADP+ <=> 2-Keto-D-gluconic acid + NADPH + H+ (R01739, EC 1.1.1.215). Catalysed by glyoxylate/hydroxypyruvate/2-ketogluconate reductase: ghrB.
* O-Acetyl-L-homoserine <=> L-Homoserine. Acetyl-CoA + L-Homoserine <=> CoA + O-Acetyl-L-homoserine (R01776, EC 2.3.1.31). Catalysed by homoserine O-succinyltransferase/O-acetyltransferase: metA.
* Quinate <=> 3-Dehydroquinate. Quinate + NAD+ <=> 3-Dehydroquinate + NADH + H+ (R01872, EC 1.1.1.282). Catalysed by quinate/shikimate dehydrogenase: ydiB.
* Glutathionylspermidine <=> Spermidine + Glutathione. ATP + Glutathione + Spermidine <=> ADP + Orthophosphate + Glutathionylspermidine (R01917, EC 6.3.1.8). Catalysed by glutathionylspermidine amidase/synthetase: gsp (E2348C_3275).
* Glutathionylspermidine <=> Spermidine + Glutathione. Glutathionylspermidine + H2O <=> Glutathione + Spermidine (R01918, EC 3.5.1.78). Catalysed by glutathionylspermidine amidase/synthetase: gsp.
* O-Acetyl-L-homoserine <=> L-Homocysteine. O-Acetyl-L-homoserine + Thiosulfate + Thioredoxin + H+ <=> L-Homocysteine + Sulfite + Thioredoxin disulfide + Acetate (R02026). Catalysed by cystathionine gamma-synthase: metB.
* Mannitol <=> D-Mannitol 1-phosphate. D-Mannitol 1-phosphate + H2O <=> Mannitol + Orthophosphate (R02167, EC 3.1.3.22). Catalysed by mannitol-1-/sugar-/sorbitol-6-phosphatase: yfbT (E2348C_2433); mannitol-1-/sugar-/sorbitol-6-/2-deoxyglucose-6-phosphatase: yniC (E2348C_1856), E2348C_2227.
* D-Mannitol 1-phosphate <=> D-Fructose 6-phosphate. D-Mannitol 1-phosphate + NAD+ <=> D-Fructose 6-phosphate + NADH + H+ (R00758, EC 1.1.1.17). Catalysed by mannitol-1-phosphate 5-dehydrogenase: mtlD (E2348C_3846).
* Propane-1,2-diol <=> (S)-Lactaldehyde. Propane-1,2-diol + NAD+ <=> (S)-Lactaldehyde + NADH + H+ (R02257, EC 1.1.1.77). Catalysed by lactaldehyde reductase: fucO.
* (S)-Lactaldehyde <=> (S)-Lactate. (S)-Lactaldehyde + NAD+ + H2O <=> (S)-Lactate + NADH + H+ (R01446, EC 1.2.1.22). Catalysed by lactaldehyde dehydrogenase / glycolaldehyde dehydrogenase: aldA.
* (S)-Lactaldehyde <=> Methylglyoxal. (S)-Lactaldehyde + NAD+ <=> Methylglyoxal + NADH + H+ (R10715, EC 1.1.1.6). Catalysed by glycerol dehydrogenase: gldA.
* Arachidonate <=> Phosphatidylcholine. Phosphatidylcholine + H2O <=> 1-Acyl-sn-glycero-3-phosphocholine + Arachidonate (R01317, EC 3.1.1.4). Catalysed by phospholipase A1/A2: pldA.
* Nicotinamide-beta-riboside <=> Nicotinamide. Nicotinamide-beta-riboside + Orthophosphate <=> Nicotinamide + alpha-D-Ribose 1-phosphate (R02294, EC 2.4.2.1). Catalysed by purine-nucleoside phosphorylase: xapA; purine-nucleoside phosphorylase: deoD.
* Nicotinamide-beta-riboside <=> Nicotinamide D-ribonucleotide. Nicotinamide D-ribonucleotide + H2O <=> Nicotinamide-beta-riboside + Orthophosphate (R02323, EC 3.1.3.5). Catalysed by 5'-nucleotidase: nagD; 5'/3'-nucleotidase: surE; 5'-nucleotidase / UDP-sugar diphosphatase: ushA.
* Nicotinamide D-ribonucleotide <=> NAD+. NAD+ + H2O <=> AMP + Nicotinamide D-ribonucleotide (R00103, EC 3.6.1.22, 3.6.1.9). Catalysed by NAD+ diphosphatase: nudC; nucleoside triphosphate diphosphatase: mazG.
* Nicotinamide D-ribonucleotide <=> NAD+. ATP + Nicotinamide D-ribonucleotide <=> Diphosphate + NAD+ (R00137, EC 2.7.7.1, 2.7.7.18). Catalysed by nicotinate-nucleotide adenylyltransferase: nadD; HTH-type transcriptional regulator, transcriptional repressor of NAD biosynthesis genes: E2348C_4368, nadR.
